Two-component system - Clostridium botulinum A Hall
KEGG pathway cbh02020
Organism: Clostridium botulinum A Hall (Prokaryotes > Bacteria > Clostridia > Clostridium)
Projected from a reference pathway through KEGG orthologs, so not all of it need apply to this organism.
Only part of this genome's gene assignments is listed here.
Class: Environmental Information Processing > Signal transduction

Interactions and regulation (reference wiring, genes placed by orthology)
* Key: -> activation, -| inhibition, => induced expression, =| repressed expression, --- binding, -+- dissociation, ..> indirect effect, -/- lost interaction, ... state change.
* Orthophosphate is linked to CLC_2385 [phoR] (relation type not given)
* CLC_2385 [phoR] -> CLC_2386 [phoB1] (phosphorylation)
* CLC_0355 [cssS] -> CLC_0354 [cssR] (phosphorylation)
* CLC_0354 [cssR] => CLC_3519 [degP]
* rpoN => CLC_1851 [pilA]
* the complex of cheA + CLC_0436 [mcp] group (CLC_0436 [mcp], CLC_0512 [mcp], CLC_0609 [mcp], CLC_0747 [mcp], CLC_0774 [mcp], CLC_1390 [mcp], CLC_1559 [mcp], CLC_1590 [mcp], CLC_1690 [mcp], CLC_1716 [mcp], CLC_1863 [mcp], CLC_1947 [mcp], CLC_2317 [mcp], CLC_2681 [mcp], CLC_2687 [mcp], CLC_2704 [mcp], CLC_3123 [mcp]) + cheW/CLC_2619 [cheW] -> cheY/CLC_1051 [cheY]; cheB; cheV (phosphorylation)
* cheB -| CLC_0436 [mcp] group (demethylation)
* cheR -> CLC_0436 [mcp] group (methylation)
* CLC_1913 [vanSB] -> CLC_1914 [vanRB]/CLC_0423 [vanRC] (phosphorylation)
* CLC_1914 [vanRB]/CLC_0423 [vanRC] => CLC_0664 [vanY]/CLC_1086 [vanY]
* CLC_2235 [arlS] -> CLC_2236 [arlR] (phosphorylation)
* CLC_1616 [nisK]/CLC_1870 [nisK] -> CLC_1615 [nisR] (phosphorylation)
* CLC_1615 [nisR] => CLC_1616 [nisK]/CLC_1870 [nisK]; CLC_1615 [nisR]; CLC_1612 [nisF]; CLC_1613 [nisE]; CLC_1614 [nisG]
* CLC_3251 [lytS] -> CLC_3250 [lytT] (phosphorylation)
* CLC_1230 [agrC] -> CLC_1229 [agrA] (phosphorylation)
* L-Glutamine is linked to CLC_0669 [glnK] (relation type not given)
* CLC_0669 [glnK] -> CLC_0668 [glnL] (phosphorylation)
* CLC_0668 [glnL] => glsA
* CLC_2616 [flgM] -| fliA

Genes
* CLC_0266: malate dehydrogenase (oxaloacetate-decarboxylating) [K00027; EC 1.1.1.38]
* CLC_0304: malate dehydrogenase (oxaloacetate-decarboxylating) [K00027; EC 1.1.1.38]
* cheR (CLC_2623): chemotaxis protein CheR [K00575; EC 2.1.1.80]
* CLC_3110: thiolase [K00626; EC 2.3.1.9]
* CLC_2723: CoA-transferase, A subunit [K01034; EC 2.8.3.8, 2.8.3.9]
* CLC_2724: CoA-transferase, B subunit [K01035; EC 2.8.3.8, 2.8.3.9]
* glsA (CLC_2684): glutaminase [K01425; EC 3.5.1.2]
* mnaA (CLC_0196): UDP-N-acetylglucosamine 2-epimerase [K01791; EC 5.1.3.14]
* CLC_3543: putative glutamine synthetase [K01915; EC 6.3.1.2]
* pstS (CLC_2384): phosphate transport system substrate-binding protein [K02040]
* dnaA (CLC_0001): chromosomal replication initiator protein [K02313]
* CLC_2616: negative regulator of flagellin synthesis FlgM [K02398]
* fliA (CLC_2516): RNA polymerase sigma factor FliA [K02405]
* CLC_0300: flagellin protein [K02406]
* CLC_0854: flagellin [K02406]
* CLC_2541: flagellin [K02406]
* CLC_2605: flagellin [K02406]
* motA-1 (CLC_2149): flagellar motor protein MotA [K02556]
* motA-2 (CLC_2527): chemotaxis protein MotA [K02556]
* CLC_1851: type IV pilus assembly protein PilA [K02650]
* rpoN (CLC_0280): RNA polymerase sigma-54 factor [K03092]
* CLC_0436: methyl-accepting chemotaxis protein [K03406]
* CLC_0512: methyl-accepting chemotaxis protein [K03406]
* CLC_0609: methyl-accepting chemotaxis protein [K03406]
* CLC_0747: methyl-accepting chemotaxis protein [K03406]
* CLC_0774: methyl-accepting chemotaxis protein [K03406]
* CLC_1390: methyl-accepting chemotaxis protein [K03406]
* CLC_1559: methyl-accepting chemotaxis protein [K03406]
* CLC_1590: methyl-accepting chemotaxis protein [K03406]
* CLC_1690: methyl-accepting chemotaxis protein [K03406]
* CLC_1716: methyl-accepting chemotaxis protein [K03406]
* CLC_1863: methyl-accepting chemotaxis protein [K03406]
* CLC_1947: methyl-accepting chemotaxis protein [K03406]
* CLC_2317: methyl-accepting chemotaxis protein [K03406]
* CLC_2681: methyl-accepting chemotaxis protein [K03406]
* CLC_2687: methyl-accepting chemotaxis protein [K03406]
* CLC_2704: methyl-accepting chemotaxis protein [K03406]
* CLC_3123: methyl-accepting chemotaxis protein [K03406]
* cheA (CLC_2622): chemotaxis protein CheA [K03407; EC 2.7.13.3]
* CLC_2619: purine-binding chemotaxis protein CheW [K03408]
* cheW (CLC_2626): chemotaxis protein CheW [K03408]
* cheB (CLC_2624): protein-glutamate methylesterase CheB [K03412; EC 3.1.1.61, 3.5.1.44]
* CLC_1051: two-component system, chemotaxis family, chemotaxis protein CheY [K03413]
* cheY (CLC_2620): chemotaxis protein CheY [K03413]
* cheV (CLC_1720): chemotaxis protein CheV [K03415]
* csrA (CLC_2611): carbon storage regulator [K03563]
* CLC_3519: putative protease [K04771; EC 3.4.21.107]
* botA (CLC_0862): bontoxilysin A [K06011; EC 3.4.24.69]
* hupL (CLC_1782): [Ni\/Fe] hydrogenase, large subunit [K06281; EC 1.12.99.6]
* hupS (CLC_1783): [Ni\/Fe] hydrogenase, small subunit [K06282; EC 1.12.99.6]
* CLC_0664: D-alanyl-D-alanine carboxypeptidase family protein [K07260; EC 3.4.17.14]
* CLC_1086: D-alanyl-D-alanine carboxypeptidase family protein [K07260; EC 3.4.17.14]
* CLC_2385: sensor histidine kinase [K07636; EC 2.7.13.3]
* CLC_0355: sensor histidine kinase [K07650; EC 2.7.13.3]
* CLC_2386: two-component system, OmpR family, alkaline phosphatase synthesis response regulator PhoP [K07658]
* spo0A (CLC_1816): two-component system, response regulator, stage 0 sporulation protein A [K07699]
* CLC_3251: sensor histidine kinase [K07704; EC 2.7.13.3]
* CLC_3250: two-component system, LytTR family, response regulator LytT [K07705]
* CLC_1230: sensor histidine kinase [K07706; EC 2.7.13.3]
* CLC_1229: two-component system, LytTR family, response regulator AgrA [K07707]
* CLC_0669: sensor histidine kinase [K07717; EC 2.7.13.3]
* CLC_0668: two-component system, response regulator GlnL [K07719]
* CLC_0354: two-component system, OmpR family, response regulator CssR [K07770]
* CLC_1642: MFS transporter, OFA family, oxalate/formate antiporter [K08177]
* CLC_2160: sodium transport system permease protein [K09696]
* CLC_2161: putative sodium extrusion ATP-binding protein NatA [K09697; EC 7.2.2.4]
* CLC_1373: CRP/FNR family transcriptional regulator, cyclic AMP receptor protein [K10914]
* CLC_1428: bacitracin transport system ATP-binding protein [K11631]
* CLC_1429: bacitracin transport system permease protein [K11632]
* CLC_0377: sensor histidine kinase [K11633; EC 2.7.13.3]
* CLC_1432: sensor histidine kinase [K11633; EC 2.7.13.3]
* ntnH (CLC_0861): botulinum neurotoxin type non-toxic component [K16623]
* ha17 (CLC_0858): hemagglutinin component HA-17 [K16625]
* ha70 (CLC_0857): hemagglutinin components HA-22/23/53 [K16626]
* CLC_1914: two-component system, OmpR family, response regulator VanR [K18344]
* CLC_1913: sensor histidine kinase [K18345; EC 2.7.13.3]
* CLC_0423: two-component system, OmpR family, response regulator VanR [K18349]
* CLC_2235: sensor histidine kinase [K18940; EC 2.7.13.3]
* CLC_2236: two-component system, OmpR family, response regulator ArlR [K18941]
* CLC_1616: putative lantibiotic biosynthesis sensor histidine kinase [K20487; EC 2.7.13.3]
* CLC_1870: sensor histidine kinase [K20487; EC 2.7.13.3]
* CLC_1615: putative lantibiotic biosynthesis regulatory protein [K20488]
* CLC_1612: lantibiotic transport system ATP-binding protein [K20490]
* CLC_1613: lantibiotic transport system permease protein [K20491]
* CLC_1614: lantibiotic transport system permease protein [K20492]
